consensus_com (YunliEricHsieh/IMIC): Reactions with no subsystem (part 8 of 167)
Organism: an organism or community that the file does not name
47517 reactions and 12005 genes.

- 2-keto-4-methylthiobutyrate + L-Glutamate => 2-Oxoglutarate + L-Methionine in the cytosol_14. 2-keto-4-methylthiobutyrate transamination, no gene assigned.
- L-Valine + 2-Oxoglutarate => 3-Methyl-2-oxobutanoate + L-Glutamate in the cytosol_14. Valine transaminase, encoded by HLV39_RS07030.
- 3-Methyl-2-oxobutanoate + Formaldehyde => 2-Dehydropantoate in the cytosol_14. 2-dehydropantoate formaldehyde-lyase (3-methyl-2-oxobutanoate-forming), encoded by HLV39_RS02265 or HLV39_RS02355 or HLV39_RS15530.
- H+ + NADPH + 2-Dehydropantoate => NADP+ + (R)-Pantoate in the cytosol_14. 2-dehydropantoate 2-reductase, encoded by HLV39_RS04955 or HLV39_RS05480 or HLV39_RS10140 or HLV39_RS15715.
- H+ + NADH + Ammonia + 3-Methyl-2-oxobutanoate => L-Valine + NAD+ + H2O in the cytosol_14. Valine dehydrogenase, encoded by HLV39_RS06785.
- L-Valine + ATP + tRNA(Val)-c0 => H+ + Diphosphate + AMP + L-Valyl-tRNA(Val)-c0 in the cytosol_14. L-Valine:tRNAVal ligase (AMP-forming), encoded by HLV39_RS04950 or HLV39_RS14155.
- H+ + Diphosphate + AMP + L-Valyl-tRNA(Val)-c0 => L-Valine + ATP + tRNA(Val)-c0 in the cytosol_14. L-Valine:tRNAVal ligase (AMP-forming), encoded by HLV39_RS04950 or HLV39_RS14155.
- 3-Methyl-2-oxobutanoate + L-Glutamate => L-Valine + 2-Oxoglutarate in the cytosol_14. Valine transaminase, encoded by HLV39_RS07030.
- H+ + 2-Oxoglutarate => CO2 + Succinic semialdehyde in the cytosol_14. 2-Oxoglutarate carboxy-lyase, encoded by HLV39_RS12760 or HLV39_RS15705.
- H+ + Succinic semialdehyde + NADPH => NADP+ + 4-Hydroxybutanoate-c0 in the cytosol_14. RXN-6903.m.chlamyexp.NADP_NADPH, encoded by HLV39_RS00420 or HLV39_RS01365 or HLV39_RS08530 or HLV39_RS12500 or HLV39_RS13475 or HLV39_RS13930.
- ATP + CoA + 4-Hydroxybutanoate-c0 => H+ + Diphosphate + 4-Hydroxybutyryl-CoA-c0 + AMP in the cytosol_14. 4-hydroxybutyrate:CoA ligase (AMP-forming), encoded by HLV39_RS06845 or HLV39_RS08535 or HLV39_RS12705.
- 4-Hydroxybutanoate-c0 + NAD+ => H+ + NADH + Succinic semialdehyde in the cytosol_14. RXN-6903.m.chlamyexp.NAD_NADH, encoded by HLV39_RS00420 or HLV39_RS01365 or HLV39_RS08530 or HLV39_RS12500 or HLV39_RS13475 or HLV39_RS13930.
- H+ + NADH + Succinic semialdehyde => 4-Hydroxybutanoate-c0 + NAD+ in the cytosol_14. RXN-6903.m.chlamyexp.NAD_NADH, encoded by HLV39_RS00420 or HLV39_RS01365 or HLV39_RS08530 or HLV39_RS12500 or HLV39_RS13475 or HLV39_RS13930.
- Succinic semialdehyde + NADP+ + CoA => H+ + Succinyl-CoA + NADPH in the cytosol_14. Succinyl-coA reductase (NADPH), encoded by HLV39_RS08530.
- Succinyl-CoA => L-methylmalonyl-CoA-c0 in the cytosol_14. (R)-Methylmalonyl-CoA CoA-carbonylmutase_c, encoded by HLX43_02300.
- H+ + L-methylmalonyl-CoA-c0 => Propanoyl-CoA + CO2 in the cytosol_14. methylmalonyl-CoA carboxy-lyase, encoded by HLV39_RS04835 or HLV39_RS06645 or HLV39_RS07045 or HLV39_RS07330 or HLV39_RS08595 and HLV39_RS04830 or HLV39_RS05495 and HLV39_RS10070 or HLV39_RS12800.
- Succinyl-CoA + Benzoyl-CoA => 4 H+ + O-Succinylbenzoyl-CoA + CoA in the cytosol_14. Benzoylsuccinyl-CoA thiolase, no gene assigned.
- 4 H+ + O-Succinylbenzoyl-CoA + CoA => Succinyl-CoA + Benzoyl-CoA in the cytosol_14. Benzoylsuccinyl-CoA thiolase, no gene assigned.
- Succinyl-CoA + ADP + Phosphate => Succinate + ATP + CoA in the cytosol_14. Succinyl-CoA synthetase (ADP-forming), encoded by HLV39_RS01900 or (HLV39_RS04170 and HLV39_RS04165).
- Acetyl-CoA + Succinate => Succinyl-CoA + Acetate in the cytosol_14. Succinyl-CoA:acetate CoA transferase, encoded by HLV39_RS01900.
- H+ + Acetate + S-sulfocysteine-c0 => Thiosulfate + O-Acetyl-L-serine in the cytosol_14. O3-Acetyl-L-serine acetate-lyase (adding hydrogen sulfide), encoded by HLV39_RS13770.
- Thiosulfate + O-Acetyl-L-serine + Reduced thioredoxin => H+ + Acetate + Sulfite + Oxidized thioredoxin + L-Cysteine in the cytosol_14. Cysteine synthase  Thiosulfate, no gene assigned.
- H+ + Acetate + Cystathionine-c0 => L-Cysteine + O-Acetyl-L-homoserine-c0 in the cytosol_14. O-Acetyl-L-homoserine succinate-lyase (adding cysteine), encoded by HLV39_RS03115.
- L-Cysteine + O Acetyl L homoserine C6H11NO4 => H+ + Acetate + L-Cystathionine in the cytosol_14. Metb1 (rev), encoded by HLV39_RS08745.
- Acetate + Glutaconyl-1-CoA-c0 => H+ + Acetyl-CoA + Glutaconic acid-c0 in the cytosol_14. (E)-Glutaconate CoA-transferase, encoded by HLV39_RS00420 or HLV39_RS00495 or HLV39_RS01365 or HLV39_RS05430 or HLV39_RS06605 or HLV39_RS08530 or HLV39_RS12500 or HLV39_RS13475 or HLV39_RS13930 or HLV39_RS14040.
- H+ + Acetyl-CoA + Malonyl-acyl-carrierprotein--c0 => CO2 + CoA + Acetoacetyl-ACP-c0 in the cytosol_14. Beta-ketoacyl-ACP synthase, encoded by HLV39_RS03505.
- H+ + Acetyl-CoA + (R)-2-Hydroxyglutarate-c0 => Acetate + 2-Hydroxyglutaryl-CoA-c0 in the cytosol_14. (E)-Glutaconate CoA-transferase, encoded by HLV39_RS00420 or HLV39_RS00495 or HLV39_RS01365 or HLV39_RS05430 or HLV39_RS06605 or HLV39_RS08530 or HLV39_RS12500 or HLV39_RS13475 or HLV39_RS13930 or HLV39_RS14040.
- Acetate + 2-Hydroxyglutaryl-CoA-c0 => H+ + 2-Hydroxyglutarate-c0 + Acetyl-CoA in the cytosol_14. (E)-Glutaconate CoA-transferase, encoded by HLV39_RS00420 or HLV39_RS00495 or HLV39_RS01365 or HLV39_RS05430 or HLV39_RS06605 or HLV39_RS08530 or HLV39_RS12500 or HLV39_RS13475 or HLV39_RS13930 or HLV39_RS14040.
- 2-Hydroxyglutarate-c0 + NAD+ => H+ + NADH + 2-Oxoglutarate in the cytosol_14. R08198, encoded by HLV39_RS06980.
- L-Leucine-c0 + 2-Oxoglutarate => 4-Methyl-2-oxopentanoate + L-Glutamate in the cytosol_14. L-Leucine:2-oxoglutarate aminotransferase, encoded by HLV39_RS14540.
- 4-Methyl-2-oxopentanoate + L-Glutamate => L-Leucine + 2-Oxoglutarate in the cytosol_14. Leucine transaminase, encoded by HLV39_RS14540.
- L-Leucine + Indolepyruvate => 4-Methyl-2-oxopentanoate + L-Tryptophan in the cytosol_14. Aromatic amino acid aminotransferase tryptophan, encoded by HLV39_RS13855.
- H+ + NADH + 4-Methyl-2-oxopentanoate + Ammonia => L-Leucine + NAD+ + H2O in the cytosol_14. L leucine dehydrogenase, encoded by HLV39_RS06785.
- 4-Methyl-2-oxopentanoate + L-Glutamate => L-Leucine-c0 + 2-Oxoglutarate in the cytosol_14. L-Leucine:2-oxoglutarate aminotransferase, encoded by HLV39_RS14540.
- L-Leucine-c0 + ATP + tRNA(Leu)-c0 => H+ + Diphosphate + AMP + L-Leucyl-tRNA-c0 in the cytosol_14. L-Leucine:tRNA(Leu) ligase (AMP-forming), encoded by HLV39_RS07275 and HLV39_RS14155.
- H+ + Diphosphate + AMP + L-Leucyl-tRNA-c0 => L-Leucine-c0 + ATP + tRNA(Leu)-c0 in the cytosol_14. L-Leucine:tRNA(Leu) ligase (AMP-forming), encoded by HLV39_RS07275 and HLV39_RS14155.
- L-Leucine-c0 + NAD+ + H2O => H+ + NADH + 4-Methyl-2-oxopentanoate + Ammonia in the cytosol_14. L-leucine:NAD+ oxidoreductase (deaminating)_c, encoded by HLX43_02425.
- H+ + NADH + 4-Methyl-2-oxopentanoate + Ammonia => L-Leucine-c0 + NAD+ + H2O in the cytosol_14. L-leucine:NAD+ oxidoreductase (deaminating)_c, encoded by HLX43_02425.
- L-Leucine-c0 + Glycine => Gly-Leu + H2O in the cytosol_14. Gly-Leu aminopeptidase_c, encoded by HLX43_14645 or HLX43_03595 and HLX43_09050 and HLX43_07575.
- Gly-Leu + H2O => L-Leucine-c0 + Glycine in the cytosol_14. Gly-Leu aminopeptidase_c, encoded by HLX43_14645 or HLX43_03595 and HLX43_09050 and HLX43_07575.
- Glycine + L-Glutamate => Gly glu L C7H11N2O5 + H2O in the cytosol_14. Aminopeptidase, encoded by HLV39_RS00590.
- Gly glu L C7H11N2O5 + H2O => Glycine + L-Glutamate in the cytosol_14. Aminopeptidase, encoded by HLV39_RS00590.
- H+ + Glycine + R-S-Alanine-c0 => H2O + R-S-Cysteinylglycine-c0 in the cytosol_14. R04951, encoded by HLV39_RS04940.
- H2O + R-S-Cysteinylglycine-c0 => H+ + Glycine + R-S-Alanine-c0 in the cytosol_14. R04951, encoded by HLV39_RS04940.
- Glycine + L-Phenylalanine => Gly-Phe + H2O in the cytosol_14. Gly-Phe aminopeptidase_c, encoded by HLX43_14645 or HLX43_03595 and HLX43_09050 and HLX43_07575.
- Gly-Phe + H2O => Glycine + L-Phenylalanine in the cytosol_14. Gly-Phe aminopeptidase_c, encoded by HLX43_14645 or HLX43_03595 and HLX43_09050 and HLX43_07575.
- Glycine + L-Tyrosine => Gly-Tyr + H2O in the cytosol_14. Gly-Try aminopeptidase_c, encoded by HLX43_14645 or HLX43_03595 and HLX43_09050 and HLX43_07575.
- Gly-Tyr + H2O => Glycine + L-Tyrosine in the cytosol_14. Gly-Try aminopeptidase_c, encoded by HLX43_14645 or HLX43_03595 and HLX43_09050 and HLX43_07575.
- Glycine + L-Cysteine => Gly-Cys + H2O in the cytosol_14. Gly-Cys aminopeptidase_c, encoded by HLX43_14645 or HLX43_03595 and HLX43_09050 and HLX43_07575.
- Gly-Cys + H2O => Glycine + L-Cysteine in the cytosol_14. Gly-Cys aminopeptidase_c, encoded by HLX43_14645 or HLX43_03595 and HLX43_09050 and HLX43_07575.
- ATP + 1-deoxy-D-xylulose 5-phosphate + L-Cysteine + L-Tyrosine => H+ + 4-Hydroxy-benzyl alcohol + Diphosphate + L-Alanine + CO2 + AMP + 4-Methyl-5-(2-phosphoethyl)-thiazole + H2O in the cytosol_14. Thiazole phosphate synthesis, encoded by HLV39_RS01375 or HLV39_RS04350 or HLV39_RS14220 or (HLV39_RS01375 and HLV39_RS04350) or (HLV39_RS01375 and HLV39_RS00865 and HLV39_RS00870) or (HLV39_RS01375 and HLV39_RS00865 and HLV39_RS00870 and HLV39_RS04350).
- 4-Hydroxy-benzyl alcohol + NAD+ => H+ + NADH + 4-Hydroxybenzaldehyde in the cytosol_14. 4 hydroxy benzyl alcohol dehydrogenase, no gene assigned.
- 4-Hydroxybenzaldehyde + NAD+ + H2O => 2 H+ + NADH + 4-Hydroxybenzoate in the cytosol_14. 4-hydroxybenzaldehyde dehydrogenase, no gene assigned.
- 4-Hydroxybenzoate + All-trans-Octaprenyl diphosphate => Diphosphate + 3-Octaprenyl-4-hydroxybenzoate in the cytosol_14. Hydroxybenzoate octaprenyltransferase, encoded by HLV39_RS01185.
- H+ + 3-Octaprenyl-4-hydroxybenzoate => CO2 + 2-Octaprenylphenol in the cytosol_14. Octaprenyl-hydroxybenzoate decarboxylase, encoded by HLV39_RS13240 or HLV39_RS15025.
- 2-Octaprenylphenol + 0.5 O2 => 2-Octaprenyl-6-hydroxyphenol in the cytosol_14. 2-Octaprenylphenol hydroxylase, encoded by HLV39_RS00530.
- 4-Hydroxybenzoate + all-trans-Hexaprenyl diphosphate-c0 => H+ + Diphosphate + 3-Hexaprenyl-4-hydroxybenzoate-c0 in the cytosol_14. R05616, encoded by HLV39_RS01185.
- 4-Hydroxybenzoate + Solanesyl diphosphate-c0 => H+ + Diphosphate + Nonaprenyl-4-hydroxybenzoate-c0 in the cytosol_14. solanesyl-diphosphate:4-hydroxybenzoate nonaprenyltransferase, encoded by HLV39_RS01185.
- 2 H+ + NADH + 4-Hydroxybenzoate => 4-Hydroxybenzaldehyde + NAD+ + H2O in the cytosol_14. 4-hydroxybenzaldehyde dehydrogenase, no gene assigned.
- NADP+ + 4-Hydroxybenzaldehyde + H2O => 2 H+ + 4-Hydroxybenzoate + NADPH in the cytosol_14. 4-Hydroxybenzaldehyde:NADP+ oxidoreductase, encoded by HLV39_RS01090.
- 2 H+ + 4-Hydroxybenzoate + NADPH => NADP+ + 4-Hydroxybenzaldehyde + H2O in the cytosol_14. 4-Hydroxybenzaldehyde:NADP+ oxidoreductase, encoded by HLV39_RS01090.
- H+ + NADH + 4-Hydroxybenzaldehyde => 4-Hydroxy-benzyl alcohol + NAD+ in the cytosol_14. 4 hydroxy benzyl alcohol dehydrogenase, no gene assigned.
- L-Alanine + ATP + tRNA(Ala)-c0 => H+ + Diphosphate + AMP + L-Alanyl-tRNA-c0 in the cytosol_14. L-Alanine:tRNA(Ala) ligase (AMP-forming), encoded by HLV39_RS04920 and HLV39_RS12530 and HLV39_RS12525.
- H+ + Diphosphate + AMP + L-Alanyl-tRNA-c0 => L-Alanine + ATP + tRNA(Ala)-c0 in the cytosol_14. L-Alanine:tRNA(Ala) ligase (AMP-forming), encoded by HLV39_RS04920 and HLV39_RS12530 and HLV39_RS12525.
- L-Alanine + L-Methionine => H+ + Met L ala L C8H16N2O3S + H2O in the cytosol_14. Aminopeptidase, encoded by HLV39_RS00590.
- H+ + Met L ala L C8H16N2O3S + H2O => L-Alanine + L-Methionine in the cytosol_14. Aminopeptidase, encoded by HLV39_RS00590.
- L-Alanine + L-Glutamate => Ala L glu L C8H13N2O5 + H2O in the cytosol_14. Aminopeptidase, encoded by HLV39_RS00590.
- Ala L glu L C8H13N2O5 + H2O => L-Alanine + L-Glutamate in the cytosol_14. Aminopeptidase, encoded by HLV39_RS00590.
- L-Alanine + Sulfur => L-Cysteine in the cytosol_14. Cysteine desulfurase, encoded by HLV39_RS04350.
- L-Cysteine + H2O => H+ + Hydrogen sulfide + Pyruvate + Ammonia in the cytosol_14. L-Cysteine hydrogen-sulfide-lyase (deaminating; pyruvate-forming), encoded by HLV39_RS01865 or HLV39_RS03115 or HLV39_RS08745 or HLV39_RS13335.
- Hydrogen sulfide + O-Acetyl-L-homoserine-c0 => L-Homocysteine + Acetate in the cytosol_14. O-acetyl-L-homoserine:hydrogen sulfide S-(3-amino-3-carboxypropyl)transferase, encoded by HLV39_RS03115 or HLV39_RS13335.
- L-Homocysteine + H2O => H+ + Hydrogen sulfide + 2-Oxobutanoate + Ammonia in the cytosol_14. L-homocysteine hydrogen-sulfide-lyase (deaminating; 2-oxobutanoate-forming), encoded by HLV39_RS03115 or HLV39_RS08745 or HLV39_RS13335.
- Hydrogen sulfide + O-Succinyl-L-homoserine => L-Homocysteine + Succinate in the cytosol_14. O4-succinyl-L-homoserine:hydrogen sulfide S-(3-amino-3-carboxypropyl)transferase_c, encoded by HLX43_09735 or HLX43_04850.
- L-Homocysteine + 5 Methyltetrahydropteroyltri L glutamate C25H36N8O12 => Tetrahydropteroyltri L glutamate C24H34N8O12 + L-Methionine in the cytosol_14. 5-Methyltetrahydropteroyltri-L-glutamate:L-homocysteine S-methyltransferase, encoded by HLV39_RS14385.
- S-Adenosyl-L-methionine + Tetrahydropteroyltri L glutamate C24H34N8O12 => H+ + S-Adenosyl-L-homocysteine + 5 Methyltetrahydropteroyltri L glutamate C25H36N8O12 in the cytosol_14. Methyltransferase_c, encoded by HLX43_10390.
- Selenohomocysteine + 5 Methyltetrahydropteroyltri L glutamate C25H36N8O12 => Tetrahydropteroyltri L glutamate C24H34N8O12 + Selenomethionine-c0 in the cytosol_14. 5-methyltetrahydropteroyltri-L-glutamate:L-selenohomocysteine Se-methyltransferase, encoded by HLV39_RS03235 or HLV39_RS14385.
- Tetrahydropteroyltri L glutamate C24H34N8O12 + Selenomethionine-c0 => Selenohomocysteine + 5 Methyltetrahydropteroyltri L glutamate C25H36N8O12 in the cytosol_14. 5-methyltetrahydropteroyltri-L-glutamate:L-selenohomocysteine Se-methyltransferase, encoded by HLV39_RS03235 or HLV39_RS14385.
- Selenomethionine-c0 + ATP + H2O => H+ + Diphosphate + Se-Adenosylselenomethionine-c0 + Phosphate in the cytosol_14. ATP:L-selenomethione S-adenosyltransferase, encoded by HLV39_RS06135.
- ATP + L-Methionine + H2O => Diphosphate + S-Adenosyl-L-methionine + Phosphate in the cytosol_14. Methionine adenosyltransferase, encoded by HLV39_RS06135.
- S-Adenosyl-L-methionine + 5-amino-1-(5-phospho-D-ribosyl)imidazole => 2 H+ + 5'-Deoxyadenosine + 4-Amino-2-methyl-5-phosphomethylpyrimidine + Formate + CO-c0 + L-Methionine in the cytosol_14. thiC (gene name), encoded by HLV39_RS14405.
- 2-Protocatechoylphloroglucinolcarboxylate-c0 + CO-c0 => H+ + Quercetin-c0 + O2 in the cytosol_14. quercetin:oxygen 2,3-oxidoreductase (decyclizing), encoded by HLV39_RS11930.
- H+ + Quercetin-c0 + O2 => 2-Protocatechoylphloroglucinolcarboxylate-c0 + CO-c0 in the cytosol_14. quercetin:oxygen 2,3-oxidoreductase (decyclizing), encoded by HLV39_RS11930.
- L-Methionine + H2O => 2-Oxobutanoate + Methanethiol + Ammonia in the cytosol_14. Methionine g lyase, encoded by HLV39_RS08745.
- Methanethiol + O-Acetyl-L-homoserine-c0 => H+ + Acetate + L-Methionine in the cytosol_14. O-acetyl-L-homoserine:methanethiol 3-amino-3-carboxypropyltransferase, encoded by HLV39_RS03115 or HLV39_RS13335.
- UDP-3-O-(beta-hydroxymyristoyl)-D-glucosamine-c0 + Acetate => UDP-3-O-(beta-hydroxymyristoyl)-N-acetylglucosamine-c0 + H2O in the cytosol_14. UDP-3-O-[(3R)-3-hydroxymyristoyl]-N-acetylglucosamine amidohydrolase, encoded by HLV39_RS13040.
- H+ + Acetate + Selenocystathionine-c0 => Selenocysteine + O-Acetylhomoserine-c0 in the cytosol_14. O-Acetylhomoserine succinate-lyase (adding cysteine), encoded by HLV39_RS03115.
- Selenocysteine + O-Acetylhomoserine-c0 => H+ + Acetate + Selenocystathionine-c0 in the cytosol_14. O-Acetylhomoserine succinate-lyase (adding cysteine), encoded by HLV39_RS03115.
- Acetate + 3-Hydroxy-5-oxohexanoyl-CoA-c0 => H+ + Acetyl-CoA + 3-Hydroxy-5-oxohexanoate-c0 in the cytosol_14. 3-hydroxy-5-oxohexanoyl-CoA:acetate CoA-transferase, encoded by HLV39_RS01900.
- H+ + Acetyl-CoA + (S)-2-Hydroxyglutarate-c0 => Acetate + 2-Hydroxyglutaryl-CoA-c0 in the cytosol_14. (E)-Glutaconate CoA-transferase, encoded by HLV39_RS00420 or HLV39_RS00495 or HLV39_RS01365 or HLV39_RS05430 or HLV39_RS06605 or HLV39_RS08530 or HLV39_RS12500 or HLV39_RS13475 or HLV39_RS13930 or HLV39_RS14040.
- Acetate + 7-Methyl-3-oxo-6-octenoyl-CoA-c0 => 3-Hydroxy-3-(4-methylpent-3-en-1-yl)glutaryl-CoA-c0 in the cytosol_14. 3-hydroxy-3-(4-methylpent-3-en-1-yl)glutaryl-CoA acetate-lyase (7-methyl-3-oxooct-6-enoyl-CoA-forming), encoded by HLV39_RS12815.
- 3-Hydroxy-3-(4-methylpent-3-en-1-yl)glutaryl-CoA-c0 => Isohexenyl-glutaconyl-CoA-c0 + H2O in the cytosol_14. 3-(4-methylpent-3-en-1-yl)-pent-2-enedioyl-CoA hydro-lyase, encoded by HLV39_RS07035.
- Isohexenyl-glutaconyl-CoA-c0 + H2O => 3-Hydroxy-3-(4-methylpent-3-en-1-yl)glutaryl-CoA-c0 in the cytosol_14. 3-(4-methylpent-3-en-1-yl)-pent-2-enedioyl-CoA hydro-lyase, encoded by HLV39_RS07035.
- 3-Hydroxy-3-(4-methylpent-3-en-1-yl)glutaryl-CoA-c0 => Acetate + 7-Methyl-3-oxo-6-octenoyl-CoA-c0 in the cytosol_14. 3-hydroxy-3-(4-methylpent-3-en-1-yl)glutaryl-CoA acetate-lyase (7-methyl-3-oxooct-6-enoyl-CoA-forming), encoded by HLV39_RS12815.
- H+ + Acetate + L-Selenocysteine-c0 => O-Acetyl-L-serine + Selenide in the cytosol_14. cysteine synthase (Selenide), encoded by HLV39_RS13770.
- Thiosulfate + O-Acetyl-L-serine => Acetate + S-Sulfo-L-cysteine in the cytosol_14. O-acetyl-L-serine sulfhydrylase, encoded by HLV39_RS13770.
- Acetate + 2-Hydroxyglutaryl-CoA-c0 => H+ + Acetyl-CoA + (R)-2-Hydroxyglutarate-c0 in the cytosol_14. (E)-Glutaconate CoA-transferase, encoded by HLV39_RS00420 or HLV39_RS00495 or HLV39_RS01365 or HLV39_RS05430 or HLV39_RS06605 or HLV39_RS08530 or HLV39_RS12500 or HLV39_RS13475 or HLV39_RS13930 or HLV39_RS14040.
- 2 Acetyl-CoA => Acetoacetyl-CoA + CoA in the cytosol_14. 3-ketoacyl-CoA thiolase; Acetyl-CoA:acetyl-CoA C-acetyltransferase_c, encoded by HLX43_11280 and HLX43_07670 and HLX43_02320 or HLX43_11280 and HLX43_07670.
- Acetoacetyl-CoA + H2O => H+ + CoA + Acetoacetate in the cytosol_14. Acetoacetyl-CoA hydrolase, encoded by HLV39_RS04230 or HLV39_RS05650 or HLV39_RS10110 or HLV39_RS09930 or HLV39_RS09985 or HLV39_RS10090 or HLV39_RS10300 or HLV39_RS11605 or HLV39_RS12770 or HLV39_RS12785.
- ATP + CoA + Acetoacetate => Diphosphate + Acetoacetyl-CoA + AMP in the cytosol_14. Acetoacetyl-CoA:acetate CoA-transferase, encoded by HLV39_RS09890 or HLV39_RS11160.
- H+ + Acetoacetyl-CoA + NADPH => (S)-3-Hydroxybutanoyl-CoA + NADP+ in the cytosol_14. (S)-3-Hydroxybutanoyl-CoA:NADP+ oxidoreductase, encoded by HLV39_RS10290.
- (S)-3-Hydroxybutanoyl-CoA => (R)-3-Hydroxybutyryl-CoA in the cytosol_14. 3 hydroxyacyl CoA dehydratase  3 hydroxybutanoyl CoA, encoded by HLV39_RS04235 or HLV39_RS11610.
- 4 H+ + (S)-3-Hydroxybutanoyl-CoA => H2O + Crotonyl-CoA in the cytosol_14. HBCH, encoded by HLV39_RS14050.
- (S)-3-Hydroxybutanoyl-CoA => Crotonoyl-CoA + H2O in the cytosol_14. (S)-3-Hydroxybutanoyl-CoA hydro-lyase_c, encoded by HLX43_13745 or HLX43_08820 and HLX43_12840 and HLX43_12845.
- H+ + Acetoacetyl-CoA + NADPH => (R)-3-Hydroxybutyryl-CoA + NADP+ in the cytosol_14. (R)-3-Hydroxybutanoyl-CoA:NADP+ oxidoreductase, encoded by HLV39_RS04235 or HLV39_RS09980 or HLV39_RS10095 or HLV39_RS11610 and HLV39_RS08520.
- Acetoacetyl-CoA + Acetyl-CoA + H2O => H+ + Hydroxymethylglutaryl CoA + CoA in the cytosol_14. acetyl-CoA:acetoacetyl-CoA C-acetyltransferase (thioester-hydrolysing, carboxymethyl-forming)_c, encoded by HLX43_14090.
- 2 H+ + Hydroxymethylglutaryl CoA + 2 NADPH => Mevalonic acid-c0 + 2 NADP+ + CoA in the cytosol_14. (R)-Mevalonate:NADP+ oxidoreductase (CoA acylating), encoded by HLV39_RS04230 or HLV39_RS05650 or HLV39_RS10110 or HLV39_RS10300 or HLV39_RS12770 or HLV39_RS12785.
- Mevalonic acid-c0 + ATP => H+ + ADP + 5-phosphomevalonate in the cytosol_14. ATP:(R)-mevalonate 5-phosphotransferase_c, encoded by HLX43_08855.
- H+ + ATP + 5-phosphomevalonate => ADP + 5-diphosphomevalonate in the cytosol_14. ATP:(R)-5-phosphomevalonate phosphotransferase_c, encoded by HLX43_08845.
- ATP + 5-diphosphomevalonate => CO2 + ADP + Isopentenyl diphosphate + Phosphate in the cytosol_14. ATP:(R)-5-diphosphomevalonate carboxy-lyase (adding ATP; isopentenyl-diphosphate-forming)_c, encoded by HLX43_08850.
- H+ + Farnesyl diphosphate + 8 Isopentenyl diphosphate => 8 Diphosphate + Undecaprenyl diphosphate in the cytosol_14. Undecaprenyl diphosphate synthase, encoded by HLV39_RS12010.
- Undecaprenyl diphosphate + H2O => H+ + Undecaprenyl phosphate + Phosphate in the cytosol_14. Undecaprenyl-diphosphatase, encoded by HLV39_RS01355.
- Isopentenyl diphosphate => Dimethylallyl diphosphate in the cytosol_14. Isopentenyl-diphosphate delta3-delta2-isomerase, no gene assigned.
- Dimethylallyl diphosphate => Isopentenyl diphosphate in the cytosol_14. Isopentenyl-diphosphate delta3-delta2-isomerase, no gene assigned.
- trans,trans,cis-Geranylgeranyl diphosphate-c0 + 7 Isopentenyl diphosphate => 7 H+ + 7 Diphosphate + Bactoprenyl diphosphate-c0 in the cytosol_14. (2E,6E)-farnesyl-diphosphate:isopentenyl-diphosphate cistransferase (adding 8 isopentenyl units), encoded by HLV39_RS12010.
- Bactoprenyl diphosphate-c0 + Peptidoglycan polymer (n subunits) => Undecaprenyl-diphospho-N-acetylmuramoyl--N-acetylglucosamine-L-ala-D-glu-meso-2-6-diaminopimeloyl-D-ala-D-ala-c0 + Peptidoglycan polymer (n-1 subunits) in the cytosol_14. Peptidoglycan subunit synthesis_c, encoded by HLX43_09525.
- UDP + Undecaprenyl-diphospho-N-acetylmuramoyl--N-acetylglucosamine-L-ala-D-glu-meso-2-6-diaminopimeloyl-D-ala-D-ala-c0 => UDP-N-acetyl-D-glucosamine + Undecaprenyl-diphospho-N-acetylmuramoyl-L-alanyl-D-glutamyl-meso-2-6-diaminopimeloyl-D-alanyl-D-alanine-c0 in the cytosol_14. UDP-N-acetyl-D-glucosamine:undecaprenyl-diphospho-N-acetylmuramoyl-L-alanyl-gamma-D-glutamyl-meso-2,6-diaminopimeloyl-D-alanyl-D-alanine 4-beta-N-acetylglucosaminlytransferase, encoded by HLV39_RS13010.
- All-trans-Octaprenyl diphosphate + Isopentenyl diphosphate => H+ + Diphosphate + Solanesyl diphosphate-c0 in the cytosol_14. (E)-octaprenyl-diphosphate:isopentenyl-diphosphate octaprenyltranstransferase, encoded by HLV39_RS14195.
- Farnesyl diphosphate + 7 Isopentenyl diphosphate => 7 H+ + 7 Diphosphate + all trans Decaprenyl diphosphate-c0 in the cytosol_14. (2E,6E)-farnesyl-diphosphate:isopentenyl-diphosphate farnesyltranstransferase (adding 7 isopentenyl units), encoded by HLV39_RS14195.
- all trans Decaprenyl diphosphate-c0 + Isopentenyl diphosphate => H+ + Diphosphate + Bactoprenyl diphosphate-c0 in the cytosol_14. Di-trans-poly-cis-decaprenylcistransferase, encoded by HLV39_RS12010.
- Geranyl diphosphate + 7 Isopentenyl diphosphate => 7 H+ + 7 Diphosphate + Solanesyl diphosphate-c0 in the cytosol_14. geranyl-diphosphate:isopentenyl-diphosphate transtransferase (adding 7 isopentenyl units), encoded by HLV39_RS14195.
- ditrans,hexacis-Nonaprenyl diphosphate-c0 + Isopentenyl diphosphate => 3 H+ + Diphosphate + all trans Decaprenyl diphosphate-c0 in the cytosol_14. ditrans,hexacis-nonaprenyl-diphosphate:isopentenyl-diphosphate, encoded by HLV39_RS12010.
- ditrans,pentacis-Octaprenyl diphosphate-c0 + Isopentenyl diphosphate => H+ + Diphosphate + ditrans,hexacis-Nonaprenyl diphosphate-c0 in the cytosol_14. ditrans,pentacis-octaprenyl-diphosphate:isopentenyl-diphosphate, encoded by HLV39_RS12010.
- ditrans,tetracis-Heptaprenyl diphosphate-c0 + Isopentenyl diphosphate => H+ + Diphosphate + ditrans,pentacis-Octaprenyl diphosphate-c0 in the cytosol_14. ditrans,tetracis-heptaprenyl-diphosphate:isopentenyl-diphosphate, encoded by HLV39_RS12010.
- ditrans,tricis-Hexaprenyl diphosphate-c0 + Isopentenyl diphosphate => H+ + Diphosphate + ditrans,tetracis-Heptaprenyl diphosphate-c0 in the cytosol_14. ditrans,tricis-hexaprenyl-diphosphate:isopentenyl-diphosphate, encoded by HLV39_RS12010.
- ditrans,dicis-Pentaprenyl diphosphate-c0 + Isopentenyl diphosphate => H+ + Diphosphate + ditrans,tricis-Hexaprenyl diphosphate-c0 in the cytosol_14. ditrans,dicis-pentaprenyl-diphosphate:isopentenyl-diphosphate, encoded by HLV39_RS12010.
- H+ + trans,trans,cis-Geranylgeranyl diphosphate-c0 + Isopentenyl diphosphate => Diphosphate + ditrans,dicis-Pentaprenyl diphosphate-c0 in the cytosol_14. trans,trans,cis-geranylgeranyl-diphosphate:isopentenyl-diphosphate, encoded by HLV39_RS12010.
- all-trans-Hexaprenyl diphosphate-c0 + Isopentenyl diphosphate => H+ + Diphosphate + all-trans-Heptaprenyl diphosphate in the cytosol_14. R05612_c, encoded by HLX43_12160 and HLX43_12150.
- Farnesyl diphosphate + Isopentenyl diphosphate => H+ + Diphosphate + trans,trans,cis-Geranylgeranyl diphosphate-c0 in the cytosol_14. Farnesyl diphosphate:Isopentenyl diphosphate farnesyl cistransferase_c, encoded by HLX43_12095.
- Geranylgeranyl diphosphate + Isopentenyl diphosphate => H+ + Diphosphate + pendp in the cytosol_14. geranylgeranyl-diphosphate:isopentenyl-diphosphate transtransferase_c, encoded by HLX43_12150 or HLX43_12160.
- pendp + Isopentenyl diphosphate => H+ + Diphosphate + all-trans-Hexaprenyl diphosphate-c0 in the cytosol_14. R05613_c, encoded by HLX43_12150 or HLX43_12160.
- Farnesyl diphosphate + 4 Isopentenyl diphosphate => 4 H+ + 4 Diphosphate + all-trans-Heptaprenyl diphosphate in the cytosol_14. (2E,6E)-farnesyl-diphosphate:isopentenyl-diphosphate farnesyltranstransferase (adding 4 isopentenyl units)_c, encoded by HLX43_12150 or HLX43_12160.
- Hydroxymethylglutaryl CoA => 3-Methylglutaconyl-CoA + H2O in the cytosol_14. Methylglutaconyl-CoA hydratase, encoded by HLV39_RS12805.
- 2 H+ + NADH + Acetoacetyl-CoA => NAD+ + 3 Hydroxybutyryl CoA-c0 in the cytosol_14. BHBDCLOS-RXN.c, encoded by HLV39_RS04235 or HLV39_RS09980 or HLV39_RS10095 or HLV39_RS11610 and HLV39_RS08520.
- NAD+ + 3 Hydroxybutyryl CoA-c0 => 2 H+ + NADH + Acetoacetyl-CoA in the cytosol_14. BHBDCLOS-RXN.c, encoded by HLV39_RS04235 or HLV39_RS09980 or HLV39_RS10095 or HLV39_RS11610 and HLV39_RS08520.
- H+ + NADH + Acetoacetate => (R)-3-Hydroxybutanoate + NAD+ in the cytosol_14. 3-HYDROXYBUTYRATE-DEHYDROGENASE-RXN, encoded by HLV39_RS03930 or HLV39_RS10180.
- (R)-3-Hydroxybutanoate + NAD+ => H+ + NADH + Acetoacetate in the cytosol_14. 3-HYDROXYBUTYRATE-DEHYDROGENASE-RXN, encoded by HLV39_RS03930 or HLV39_RS10180.
- Acetyl-CoA + Acetoacetate => Acetoacetyl-CoA + Acetate in the cytosol_14. Acetoacetyl-CoA:acetate CoA-transferase, encoded by HLV39_RS01900.
- Acetate + 2-Hydroxyglutaryl-CoA-c0 => H+ + Acetyl-CoA + (S)-2-Hydroxyglutarate-c0 in the cytosol_14. (E)-Glutaconate CoA-transferase, encoded by HLV39_RS00420 or HLV39_RS00495 or HLV39_RS01365 or HLV39_RS05430 or HLV39_RS06605 or HLV39_RS08530 or HLV39_RS12500 or HLV39_RS13475 or HLV39_RS13930 or HLV39_RS14040.
- Acetyl-CoA + Maltose => CoA + Acetyl-maltose in the cytosol_14. Acetyl-CoA:maltose O-acetyltransferase_c, encoded by HLX43_04250.
- Acetyl-CoA + AMP => CoA + Acetyl-adenylate in the cytosol_14. AADa, encoded by HLV39_RS12835 or HLV39_RS13840.
- Diphosphate + Acetyl-adenylate => Acetate + ATP in the cytosol_14. AADb, encoded by HLV39_RS12835 or HLV39_RS13840.
- Acetate + L-Citrulline => N-Acetyl-L-citrulline-c0 + H2O in the cytosol_14. N-acetyl-L-citrulline amidohydrolase, no gene assigned.
- N-Acetyl-L-citrulline-c0 + H2O => Acetate + L-Citrulline in the cytosol_14. N-acetyl-L-citrulline amidohydrolase, no gene assigned.
- Acetate + D-Galactosamine 6-phosphate => N-Acetyl-D-galactosamine 6-phosphate + H2O in the cytosol_14. N-acetyl-D-galactosamine 6-phosphate amidohydrolase_c, encoded by HLX43_15355.
- N-Acetyl-D-galactosamine 6-phosphate + H2O => Acetate + D-Galactosamine 6-phosphate in the cytosol_14. N-acetyl-D-galactosamine 6-phosphate amidohydrolase_c, encoded by HLX43_15355.
- H+ + Acetate + L-Cystathionine => L-Cysteine + O-Acetyl-L-homoserine-c0 in the cytosol_14. RXN-721.d_c, encoded by HLX43_04850.
- L-Cysteine + O-Acetyl-L-homoserine-c0 => H+ + Acetate + Cystathionine-c0 in the cytosol_14. O-Acetyl-L-homoserine succinate-lyase (adding cysteine), encoded by HLV39_RS03115.
- Cystathionine-c0 + H2O => 2-Oxobutanoate + Ammonia + L-Cysteine in the cytosol_14. L-cystathionine cysteine-lyase (deaminating; 2-oxobutanoate-forming), encoded by HLV39_RS03115 or HLV39_RS08745 or HLV39_RS13335.
- ATP + L-Cysteine + tRNA(Cys)-c0 => H+ + Diphosphate + AMP + L-Cysteinyl-tRNA(Cys)-c0 in the cytosol_14. L-Cysteine:tRNA(Cys) ligase (AMP-forming), encoded by HLV39_RS08465.
- H+ + Diphosphate + AMP + L-Cysteinyl-tRNA(Cys)-c0 => ATP + L-Cysteine + tRNA(Cys)-c0 in the cytosol_14. L-Cysteine:tRNA(Cys) ligase (AMP-forming), encoded by HLV39_RS08465.
- L-Cysteine + ThiI-L-cysteine-c0 => L-Alanine + ThiI-S-sulfanylcysteine-c0 in the cytosol_14. RXN-9787.c, encoded by HLV39_RS04350 or HLV39_RS05695.
- L-Alanine + Pyridoxal => Pyruvate + Pyridoxamine in the cytosol_14. Pyridoxamine-pyruvic transaminase, encoded by HLV39_RS11800.
- Pyridoxamine + O2 + H2O => Pyridoxal + Ammonia + Hydrogen peroxide in the cytosol_14. Pyridoxamine:oxygen oxidoreductase (deaminating), encoded by HLV39_RS10935.
- ATP + Pyridoxal => H+ + Pyridoxal 5'-phosphate + ADP in the cytosol_14. ATP:pyridoxal 5'-phosphotransferase_c, encoded by HLX43_06225.
- H+ + NADH + Pyridoxal 5'-phosphate => Pyridoxine 5'-phosphate + NAD+ in the cytosol_14. pyridoxine 5'-phosphate oxidase (anaerboic, encoded by HLV39_RS10935.
- Pyridoxine 5'-phosphate + NAD+ => H+ + NADH + Pyridoxal 5'-phosphate in the cytosol_14. pyridoxine 5'-phosphate oxidase (anaerboic, encoded by HLV39_RS10935.
- ATP + Pyridoxamine => H+ + Pyridoxamine 5'-phosphate + ADP in the cytosol_14. ATP:pyridoxal 5'-phosphotransferase_c, encoded by HLX43_06225.
- Pyridoxamine 5'-phosphate + O2 + H2O => Pyridoxal 5'-phosphate + Ammonia + Hydrogen peroxide in the cytosol_14. Pyridoxamine 5'-phosphate oxidase, encoded by HLV39_RS10935.
- L-Alanine + N-Acetyl-D-muramoate-c0 => N-Acetylmuramoyl-Ala-c0 + H2O in the cytosol_14. N-Acetylmuramoyl-Ala amidohydrolase, encoded by HLV39_RS04975.
- N-Acetylmuramoyl-Ala-c0 + H2O => L-Alanine + N-Acetyl-D-muramoate-c0 in the cytosol_14. N-Acetylmuramoyl-Ala amidohydrolase, encoded by HLV39_RS04975.
- L-Alanine + Ammonia => H+ + alpha-Aminopropiononitrile-c0 + 2 H2O in the cytosol_14. alpha-Aminopropiononitrile aminohydrolase, encoded by HLV39_RS08565.
- H+ + alpha-Aminopropiononitrile-c0 + 2 H2O => Ammonia + Alanine-c0 in the cytosol_14. alpha-Aminopropiononitrile aminohydrolase, encoded by HLV39_RS08565.
- Ammonia + Alanine-c0 => H+ + alpha-Aminopropiononitrile-c0 + 2 H2O in the cytosol_14. alpha-Aminopropiononitrile aminohydrolase, encoded by HLV39_RS08565.
- H+ + alpha-Aminopropiononitrile-c0 + 2 H2O => L-Alanine + Ammonia in the cytosol_14. alpha-Aminopropiononitrile aminohydrolase, encoded by HLV39_RS08565.
- L-Alanine + L-Threonine => ala-L-Thr-L + H2O in the cytosol_14. methionyl aminopeptidase_c, encoded by HLX43_14645 or HLX43_03595 and HLX43_09050 and HLX43_07575.
- ala-L-Thr-L + H2O => L-Alanine + L-Threonine in the cytosol_14. methionyl aminopeptidase_c, encoded by HLX43_14645 or HLX43_03595 and HLX43_09050 and HLX43_07575.
- L-Threonine + ATP => H+ + L-Threonine O-3-phosphate + ADP in the cytosol_14. L threonine kinase, encoded by HLV39_RS05305.
- L-Threonine O-3-phosphate + H2O => L-Threonine + Phosphate in the cytosol_14. Phospho-threonine phosphatase, no gene assigned.
- O-Phospho-L-serine + L-Threonine => L-Threonine O-3-phosphate + L-Serine in the cytosol_14. Threonine phosphotransferase, encoded by HLV39_RS01665.
- H+ + L-Threonine O-3-phosphate => CO2 + D-1-Aminopropan-2-ol O-phosphate in the cytosol_14. L threonine phosphate decarboxylase, no gene assigned.
- D-1-Aminopropan-2-ol O-phosphate + ATP + Adenosyl-cobyric acid => H+ + Adenosyl cobinamide phosphate + ADP + Phosphate in the cytosol_14. Adenosylcobinamide-phosphate synthase, encoded by HLV39_RS10760 and HLV39_RS10755.
- H+ + GDP + Adenosyl cobinamide phosphate => GTP + Adenosyl cobinamide in the cytosol_14. GDOCBIK, no gene assigned.
- Adenosyl cobinamide + H2O => 1-Aminopropan-2-ol + Adenosyl-cobyric acid in the cytosol_14. MNXR85327, no gene assigned.
- 1-Aminopropan-2-ol + ATP + Adenosyl-cobyric acid => H+ + Adenosyl cobinamide + ADP + Phosphate in the cytosol_14. Adenosylcobinamide-phosphate synthase, encoded by HLV39_RS10760 and HLV39_RS10755.
- Adenosyl cobinamide + ATP => H+ + Adenosyl cobinamide phosphate + ADP in the cytosol_14. Adenosyl cobinamide kinase, encoded by HLV39_RS10775.
- GTP + Adenosyl cobinamide => H+ + GDP + Adenosyl cobinamide phosphate in the cytosol_14. GDOCBIK, no gene assigned.
- Adenosyl cobinamide + Inorganic triphosphate => ATP + Cobinamide-c0 in the cytosol_14. ATP:cobinamide Cobeta-adenosyltransferase, encoded by HLV39_RS10730.
- ATP + Cobinamide-c0 => Adenosyl cobinamide + Inorganic triphosphate in the cytosol_14. ATP:cobinamide Cobeta-adenosyltransferase, encoded by HLV39_RS10730.
- 3 H+ + 2 Adenosyl cobinamide + 2 Inorganic triphosphate + Oxidized-Flavoproteins => 2 ATP + Reduced-Flavoproteins + 2 Cbi(II) in the cytosol_14. rxn42230_c, encoded by HLX43_06150.
- 2 ATP + Reduced-Flavoproteins + 2 Cbi(II) => 3 H+ + 2 Adenosyl cobinamide + 2 Inorganic triphosphate + Oxidized-Flavoproteins in the cytosol_14. rxn42230_c, encoded by HLX43_06150.
- Inorganic triphosphate + H2O => H+ + Diphosphate + Phosphate in the cytosol_14. Inorganic triphosphatase, encoded by HLV39_RS05110 or HLV39_RS10175 or HLV39_RS14985.
- 47 ATP + Inorganic triphosphate => Polyphosphate 50 + 47 ADP in the cytosol_14. Polyphosphate kinase  PolyP synthesis, encoded by HLV39_RS01115.
- Polyphosphate 50 + 47 GDP => 47 GTP + Inorganic triphosphate in the cytosol_14. Polyphosphate utilization  GDP dependent, encoded by HLV39_RS01115.
- Inorganic triphosphate + AMP => Diphosphate + ADP in the cytosol_14. adenylate kinase (Inorganic triphosphate)_c, encoded by HLX43_01600.
- Inorganic triphosphate + Adenosyl cobyrinate diamide-c0 => ATP + Cob(I)yrinate diamide-c0 in the cytosol_14. ATP:cob(I)yrinic acid-a,c-diamide Cobeta-adenosyltransferase, encoded by HLV39_RS10730.
- ATP + Cob(I)yrinate diamide-c0 => Inorganic triphosphate + Adenosyl cobyrinate diamide-c0 in the cytosol_14. ATP:cob(I)yrinic acid-a,c-diamide Cobeta-adenosyltransferase, encoded by HLV39_RS10730.
- 4 ATP + 4 L-Glutamine + Adenosyl cobyrinate diamide-c0 + 4 H2O => 4 H+ + 4 ADP + 4 L-Glutamate + Adenosyl-cobyric acid + 4 Phosphate in the cytosol_14. R05225, encoded by HLV39_RS10725.
- L-Glutamate + N2-Acetyl-L-ornithine => N-Acetyl-L-glutamate + Ornithine in the cytosol_14. N2-Acetyl-L-ornithine:L-glutamate N-acetyltransferase, encoded by HLV39_RS13060.
- L-3-Cyanoalanine-c0 + L-Glutamate => gamma-Glutamyl-beta-cyanoalanine-c0 + H2O in the cytosol_14. (5-Glutamyl)-peptide:amino-acid 5-glutamyltransferase, encoded by HLV39_RS04780.
- gamma-Glutamyl-beta-cyanoalanine-c0 + H2O => L-3-Cyanoalanine-c0 + L-Glutamate in the cytosol_14. (5-Glutamyl)-peptide:amino-acid 5-glutamyltransferase, encoded by HLV39_RS04780.
- H+ + L-3-Cyanoalanine-c0 + L-Glutamate => gamma-Glutamyl-3-aminopropiononitrile-c0 + CO2 + H2O in the cytosol_14. gamma-glutamyltranspeptidase family protein, encoded by HLV39_RS04780.
- gamma-Glutamyl-3-aminopropiononitrile-c0 + H2O => 3-Aminopropiononitrile-c0 + L-Glutamate in the cytosol_14. gamma-Glutamyl-beta-aminopropiononitrile amidohydrolase, encoded by HLV39_RS04780.
- 3-Aminopropiononitrile-c0 + L-Glutamate => gamma-Glutamyl-3-aminopropiononitrile-c0 + H2O in the cytosol_14. gamma-Glutamyl-beta-aminopropiononitrile amidohydrolase, encoded by HLV39_RS04780.
- L-Aspartate 4-semialdehyde + L-Glutamate => 2-Oxoglutarate + L-2,4-Diaminobutanoate in the cytosol_14. L-2,4-diaminobutyrate:2-oxoglutarate 4-aminotransferase, encoded by HLV39_RS10955.
- Putrescine + 2-Oxoglutarate => 4-Aminobutanal + L-Glutamate in the cytosol_14. putrescine:2-oxoglutarate aminotransferase, no gene assigned.
- 4-Aminobutanal + NAD+ + H2O => 2 H+ + NADH + 4-Aminobutanoate in the cytosol_14. Aminobutyraldehyde dehydrogenase, encoded by HLV39_RS05430 or HLV39_RS06605 or HLV39_RS12500 or HLV39_RS13930.
- 4-Aminobutanal + NADP+ + H2O => 2 H+ + 4-Aminobutanoate + NADPH in the cytosol_14. 4-Aminobutyraldehyde:NAD+ oxidoreductase, encoded by HLV39_RS00420 or HLV39_RS00495 or HLV39_RS01365 or HLV39_RS05430 or HLV39_RS06605 or HLV39_RS08530 or HLV39_RS12500 or HLV39_RS13475 or HLV39_RS13930 or HLV39_RS14040.
- 4-Aminobutanal => 1-Pyrroline-c0 + H2O in the cytosol_14. R07408, no gene assigned.
- 1-Pyrroline-c0 + NAD+ + 2 H2O => 2 H+ + NADH + 4-Aminobutanoate in the cytosol_14. 1-pyrroline dehydrogenase, encoded by HLV39_RS00495 or HLV39_RS05430 or HLV39_RS08530 or HLV39_RS12500 or HLV39_RS13475.
- 1-Pyrroline-c0 + H2O => 4-Aminobutanal in the cytosol_14. R07408, no gene assigned.
- ATP + L-Glutamate + TRNA (Glu) => H+ + Diphosphate + AMP + L-Glutamyl-tRNA-Glu-c0 in the cytosol_14. L-glutamate:tRNA(Glu) ligase (AMP-forming), encoded by HLV39_RS08730.
- H+ + L-Glutamyl-tRNA-Glu-c0 + NADPH => L-Glutamate 1-semialdehyde + NADP+ + TRNA (Glu) in the cytosol_14. L-glutamate-semialdehyde: NADP+ oxidoreductase(L-glutamyl-tRNA(Glu)-forming), encoded by HLV39_RS13400.
- L-Glutamate 1-semialdehyde + NADP+ + H2O => 2 H+ + NADPH + L-Glutamate in the cytosol_14. GSEALD, no gene assigned.
- NADP+ + 2 L-Glutamate => H+ + 2-Oxoglutarate + L-Glutamine + NADPH in the cytosol_14. L-Glutamate:NADP+ oxidoreductase (transaminating)_c, encoded by HLX43_01340 and HLX43_06930 and HLX43_01335.
- 2-Oxoglutarate + L-2-Aminoadipate-c0 => 2 Oxoadipate + L-Glutamate in the cytosol_14. L-2-aminoadipate:2-oxoglutarate aminotransferase, encoded by HLV39_RS04710.
- H+ + 2 Oxoadipate + CoA + NAD+ => NADH + Glutaryl-CoA mitochondria + CO2 in the cytosol_14. 2-oxoadipate dehydrogenase complex, encoded by HLV39_RS04185 or HLV39_RS04180 or HLV39_RS03810 or HLV39_RS04175 or HLV39_RS03465.
- 3 H+ + NADH + CO2 + 2 Oxoadipate => NAD+ + Homoisocitrate in the cytosol_14. HICITD, no gene assigned.
- Homoisocitrate => 2 Hydroxybutane 1 2 4 tricarboxylate in the cytosol_14. HCITI, no gene assigned.